One subsystem of Lactobacillus rhamnosus strain ASCC 1521 (Tjmoutinho/Lactobacillus), a genome-scale metabolic model of Lacticaseibacillus rhamnosus: 9 reactions and 10 genes.
The model file names no subsystems; reactions are grouped by the subsystem or pathway that their identifiers have in BiGG, VMH, KEGG or MetaCyc, so a group may be only a fragment of its pathway.

1. ATP:(R)-mevalonate 5-phosphotransferase, EC 2.7.1.36
   ATP + Mevalonic acid <=> ADP + H+ + 5-phosphomevalonate  (cytosol)
   Genes: 47715_._211_._peg_._1294

2. ATP:(R)-5-phosphomevalonate phosphotransferase, EC 2.7.4.2
   ATP + H+ + 5-phosphomevalonate <=> ADP + 5-diphosphomevalonate  (cytosol)
   Genes: 47715_._211_._peg_._1564

3. ATP:(R)-5-diphosphomevalonate carboxy-lyase (adding ATP; isopentenyl-diphosphate-forming), EC 4.1.1.33
   ATP + 5-diphosphomevalonate => ADP + Phosphate + CO2 + Isopentenyldiphosphate  (cytosol)
   Genes: 47715_._211_._peg_._1295

4. trans,trans-Farnesyl-diphosphate:isopentenyl-diphosphate farnesyltranstransferase, EC 2.5.1.29
   Isopentenyldiphosphate + Farnesyldiphosphate => PPi + H+ + Geranylgeranyl diphosphate  (cytosol)
   Genes: (47715_._211_._peg_._2077 or 47715_._211_._peg_._473) or 47715_._211_._peg_._472

5. Isopentenyl-diphosphate delta3-delta2-isomerase, EC 5.3.3.2
   Isopentenyldiphosphate <=> DMAPP  (cytosol)
   Genes: 47715_._211_._peg_._1296

6. Dimethylallyl-diphosphate:isopentenyl-diphosphate, EC 2.5.1.1
   Isopentenyldiphosphate + DMAPP => PPi + H+ + Geranyldiphosphate  (cytosol)
   Genes: 47715_._211_._peg_._998

7. Geranyl-diphosphate:isopentenyl-diphosphate geranyltrans-transferase, EC 2.5.1.10
   Isopentenyldiphosphate + Geranyldiphosphate => PPi + H+ + Farnesyldiphosphate  (cytosol)
   Genes: 47715_._211_._peg_._998 or 47715_._211_._peg_._998

8. Undecaprenyl diphosphate synthase, EC 2.5.1.31
   8 Isopentenyldiphosphate + Farnesyldiphosphate <=> 8 PPi + 8 H+ + Bactoprenyl diphosphate  (cytosol)
   Genes: 47715_._211_._peg_._940

9. (R)-Mevalonate:NAD+ oxidoreductase (CoA-acetylating), EC 1.1.1.88
   2 NAD + CoA + Mevalonic acid <=> 2 NADH + 2 H+ + HMG-CoA  (cytosol)
   Genes: 47715_._211_._peg_._1159

Subsystem: Terpenoid backbone biosynthesis